One subsystem of bin6_SPAdes_re-assembly_contigs.fa_assembly.RAST.mdl (vicru93/Community-scale-metabolic-modelling-in-AD), a genome-scale metabolic model of an organism or community that the file does not name: 3 reactions and 2 genes.
The model file names no subsystems; reactions are grouped by the subsystem or pathway that their identifiers have in BiGG, VMH, KEGG or MetaCyc, so a group may be only a fragment of its pathway.

1. Transport of cytidine, extracellular
   H+ [extracellular space] + Cytidine [extracellular space] <-> H+ [cytosol] + Cytidine [cytosol]
   Genes: bin6_SPAdes_re-assembly_contigs.fa_assembly.RAST.CDS.128_mRNA and bin6_SPAdes_re-assembly_contigs.fa_assembly.RAST.CDS.128

2. Transport of thymidine, extracellular
   H+ [extracellular space] + Thymidine [extracellular space] <-> H+ [cytosol] + Thymidine [cytosol]
   Genes: bin6_SPAdes_re-assembly_contigs.fa_assembly.RAST.CDS.128_mRNA and bin6_SPAdes_re-assembly_contigs.fa_assembly.RAST.CDS.128

3. Uridine permease
   H+ [extracellular space] + Uridine [extracellular space] <-> H+ [cytosol] + Uridine [cytosol]
   Genes: bin6_SPAdes_re-assembly_contigs.fa_assembly.RAST.CDS.128_mRNA and bin6_SPAdes_re-assembly_contigs.fa_assembly.RAST.CDS.128

Subsystem: Transport, periplasmatic